Purine metabolism in an organism or community that the file does not name
Subsystem of bin1.mdl (vicru93/Community-scale-metabolic-modelling-in-AD), a genome-scale metabolic model of an organism or community that the file does not name. It holds 58 reactions and 60 genes.
The model file names no subsystems; reactions are grouped by the subsystem or pathway that their identifiers have in BiGG, VMH, KEGG or MetaCyc, so a group may be only a fragment of its pathway.

- H2O + Guanosine 3',5'-bis(diphosphate) -> PPi + GDP in the cytosol. guanosine-3',5'-bis(diphosphate) 3'-diphosphohydrolase (EC 3.1.7.2), encoded by Desemzia_incerta.CDS.1488.
- ATP + AMP + H+ <-> 2 ADP in the cytosol. ATP:AMP phosphotransferase (EC 2.7.4.3), encoded by Desemzia_incerta.CDS.13_mRNA and Desemzia_incerta.CDS.13.
- GTP + trdrd -> H2O + dGTP + trdox in the cytosol. 2'-Deoxyguanosine 5'-triphosphate:oxydized-thioredoxin 2'-oxidoreductase (EC 1.17.4.2), encoded by Desemzia_incerta.CDS.1826 and Desemzia_incerta.CDS.1826_mRNA.
- Pyruvate + dGTP <-> Phosphoenolpyruvate + H+ + dGDP in the cytosol. dGTP:pyruvate 2-O-phosphotransferase (EC 2.7.1.40), encoded by Desemzia_incerta.CDS.325.
- Pyruvate + dATP <-> Phosphoenolpyruvate + H+ + dADP in the cytosol. dATP:pyruvate 2-O-phosphotransferase (EC 2.7.1.40), encoded by Desemzia_incerta.CDS.325.
- ATP + H+ + dAMP <-> ADP + dADP in the cytosol. ATP:dAMP phosphotransferase (EC 2.7.4.3, 2.7.4.11), encoded by Desemzia_incerta.CDS.13_mRNA and Desemzia_incerta.CDS.13.
- ATP + dADP <-> ADP + dATP in the cytosol. ATP:dADP phosphotransferase (EC 2.7.4.6), encoded by Desemzia_incerta.CDS.2090 and Desemzia_incerta.CDS.2090_mRNA.
- ATP + H+ + dGMP <-> ADP + dGDP in the cytosol. ATP:(d)GMP phosphotransferase (EC 2.7.4.8, 2.7.4.12), encoded by Desemzia_incerta.CDS.1379_mRNA and Desemzia_incerta.CDS.253_mRNA and Desemzia_incerta.CDS.1379 and Desemzia_incerta.CDS.253.
- ATP + dGDP <-> ADP + dGTP in the cytosol. ATP:dGDP phosphotransferase (EC 2.7.4.6), encoded by Desemzia_incerta.CDS.2090 and Desemzia_incerta.CDS.2090_mRNA.
- H2O + dGTP -> PPi + 2 H+ + dGMP in the cytosol. 2'-Deoxyguanosine 5'-triphosphate diphosphohydrolase (EC 3.6.1.-, 3.6.1.19), encoded by Desemzia_incerta.CDS.1511 and Desemzia_incerta.CDS.1511_mRNA.
- H2O + dGMP -> Phosphate + Deoxyguanosine in the cytosol. 2'-Deoxyguanosine 5'-monophosphate phosphohydrolase (EC 3.1.3.5), encoded by (Desemzia_incerta.CDS.1651_mRNA and Desemzia_incerta.CDS.1651) or (Desemzia_incerta.CDS.1432 and Desemzia_incerta.CDS.1432_mRNA).
- ATP + Deoxyguanosine -> ADP + H+ + dGMP in the cytosol. ATP:deoxyguanosine 5'-phosphotransferase (EC 2.7.1.113), encoded by Desemzia_incerta.CDS.1703 or Desemzia_incerta.CDS.1703.
- Phosphate + Deoxyguanosine <-> Guanine + deoxyribose-1-phosphate in the cytosol. Deoxyguanosine:orthophosphate ribosyltransferase (EC 2.4.2.4, 2.4.2.1), encoded by Desemzia_incerta.CDS.623 and Desemzia_incerta.CDS.1268 and Desemzia_incerta.CDS.1268_mRNA and Desemzia_incerta.CDS.321 and Desemzia_incerta.CDS.623_mRNA.
- Phosphate + Guanosine <-> Guanine + Ribose 1-phosphate in the cytosol. guanosine:phosphate alpha-D-ribosyltransferase (EC 2.4.2.15, 2.4.2.1), encoded by Desemzia_incerta.CDS.623 and Desemzia_incerta.CDS.1268 and Desemzia_incerta.CDS.1268_mRNA and Desemzia_incerta.CDS.321 and Desemzia_incerta.CDS.623_mRNA.
- PRPP + Guanine -> PPi + H+ + GMP in the cytosol. GMP:diphosphate 5-phospho-alpha-D-ribosyltransferase (EC 2.4.2.22, 2.4.2.7, 2.4.2.8), encoded by Desemzia_incerta.CDS.847_mRNA and Desemzia_incerta.CDS.847.
- NADPH + 2 H+ + GMP -> NADP + NH3 + IMP in the cytosol. inosine-5'-phosphate:NADP+ oxidoreductase (aminating) (EC 1.6.6.8, 1.7.1.7), encoded by Desemzia_incerta.CDS.1378_mRNA and Desemzia_incerta.CDS.1378.
- GTP + L-Aspartate + IMP -> Phosphate + GDP + 2 H+ + Adenylosuccinate in the cytosol. IMP:L-aspartate ligase (GDP-forming) (EC 6.3.4.4), encoded by Desemzia_incerta.CDS.1343_mRNA and Desemzia_incerta.CDS.1343.
- Adenylosuccinate <-> AMP + Fumarate in the cytosol. N6-(1,2-dicarboxyethyl)AMP AMP-lyase (fumarate-forming) (EC 4.3.2.2), encoded by Desemzia_incerta.CDS.2211 or Desemzia_incerta.CDS.2211.
- SAICAR <-> H+ + Fumarate + AICAR in the cytosol. 1-(5'-Phosphoribosyl)-5-amino-4-(N-succinocarboxamide)-imidazole AMP-lyase (EC 4.3.2.2), encoded by Desemzia_incerta.CDS.2211.
- PPi + H+ + AICAR <-> PRPP + 5-Amino-4-imidazolecarboxyamide in the cytosol. 1-(5'-Phosphoribosyl)-5-amino-4-imidazolecarboxamide:pyrophosphate phosphoribosyltransferase (EC 2.4.2.7), encoded by Desemzia_incerta.CDS.873_mRNA and Desemzia_incerta.CDS.873.
- PRPP + HYXN -> PPi + H+ + IMP in the cytosol. IMP:diphosphate phospho-D-ribosyltransferase (EC 2.4.2.8), encoded by Desemzia_incerta.CDS.847_mRNA and Desemzia_incerta.CDS.847.
- H2O + IMP -> Phosphate + Inosine in the cytosol. Inosine 5'-monophosphate phosphohydrolase (EC 3.1.3.5, 3.1.3.99), encoded by Desemzia_incerta.CDS.1432 and Desemzia_incerta.CDS.1432_mRNA.
- Phosphate + Inosine <-> HYXN + Ribose 1-phosphate in the cytosol. inosine:phosphate alpha-D-ribosyltransferase (EC 2.4.2.15, 2.4.2.1), encoded by Desemzia_incerta.CDS.623 and Desemzia_incerta.CDS.1268 and Desemzia_incerta.CDS.1268_mRNA and Desemzia_incerta.CDS.321 and Desemzia_incerta.CDS.623_mRNA.
- Phosphate + Deoxyinosine <-> HYXN + deoxyribose-1-phosphate in the cytosol. Deoxyinosine:orthophosphate ribosyltransferase (EC 2.4.2.4, 2.4.2.1), encoded by Desemzia_incerta.CDS.623 and Desemzia_incerta.CDS.1268 and Desemzia_incerta.CDS.1268_mRNA and Desemzia_incerta.CDS.321 and Desemzia_incerta.CDS.623_mRNA.
- Phosphate + Deoxyadenosine <-> Adenine + deoxyribose-1-phosphate in the cytosol. Deoxyadenosine:orthophosphate ribosyltransferase (EC 2.4.2.1), encoded by Desemzia_incerta.CDS.623 and Desemzia_incerta.CDS.1268 and Desemzia_incerta.CDS.1268_mRNA and Desemzia_incerta.CDS.321 and Desemzia_incerta.CDS.623_mRNA.
- PRPP + Adenine -> PPi + AMP + H+ in the cytosol. AMP:diphosphate phospho-D-ribosyltransferase (EC 2.4.2.7, 2.4.2.8), encoded by Desemzia_incerta.CDS.873_mRNA and Desemzia_incerta.CDS.873.
- Phosphate + Adenosine <-> Adenine + Ribose 1-phosphate in the cytosol. Adenosine:phosphate alpha-D-ribosyltransferase (EC 2.4.2.1), encoded by Desemzia_incerta.CDS.623 and Desemzia_incerta.CDS.1268 and Desemzia_incerta.CDS.1268_mRNA and Desemzia_incerta.CDS.321 and Desemzia_incerta.CDS.623_mRNA.
- Phosphate + Xanthosine <-> XAN + Ribose 1-phosphate in the cytosol. Xanthosine:orthophosphate ribosyltransferase (EC 2.4.2.-, 2.4.2.1), encoded by Desemzia_incerta.CDS.623 and Desemzia_incerta.CDS.1268 and Desemzia_incerta.CDS.1268_mRNA and Desemzia_incerta.CDS.321 and Desemzia_incerta.CDS.623_mRNA.
- H2O + NAD + IMP <-> NADH + H+ + XMP in the cytosol. IMP:NAD+ oxidoreductase (EC 1.1.1.205), encoded by Desemzia_incerta.CDS.1351.
- H2O + ATP + L-Glutamine + XMP -> PPi + AMP + L-Glutamate + 3 H+ + GMP in the cytosol. Xanthosine-5'-phosphate:L-glutamine amido-ligase (AMP-forming) (EC 6.3.5.2), encoded by (Desemzia_incerta.CDS.1680 and Desemzia_incerta.CDS.1337) or (Desemzia_incerta.CDS.1680 and Desemzia_incerta.CDS.1337).
- H2O + GMP -> Phosphate + Guanosine in the cytosol. Guanosine 5'-monophosphate phosphohydrolase (EC 3.1.3.5), encoded by Desemzia_incerta.CDS.1432 and Desemzia_incerta.CDS.1432_mRNA.
- ATP + H+ + GMP <-> ADP + GDP in the cytosol. ATP:GMP phosphotransferase (EC 2.7.4.8), encoded by Desemzia_incerta.CDS.1379_mRNA and Desemzia_incerta.CDS.253_mRNA and Desemzia_incerta.CDS.1379 and Desemzia_incerta.CDS.253.
- H2O + XMP -> Phosphate + Xanthosine in the cytosol. Xanthosine 5'-phosphate phosphohydrolase (EC 3.1.3.5), encoded by Desemzia_incerta.CDS.1432 and Desemzia_incerta.CDS.1432_mRNA.
- 10-Formyltetrahydrofolate + AICAR -> Tetrahydrofolate + FAICAR in the cytosol. 10-Formyltetrahydrofolate:5'-phosphoribosyl-5-amino-4-imidazolecarboxamide formyltransferase (EC 2.1.2.3), no gene assigned.
- FAICAR -> H2O + IMP in the cytosol. IMP 1,2-hydrolase (decyclizing) (EC 2.1.2.3, 3.5.4.10), no gene assigned.
- ATP + GDP <-> ADP + GTP in the cytosol. ATP:GDP phosphotransferase (EC 2.7.4.6), encoded by Desemzia_incerta.CDS.2090 and Desemzia_incerta.CDS.2090_mRNA.
- ATP + IDP <-> ADP + ITP in the cytosol. ATP:IDP phosphotransferase (EC 2.7.4.6), encoded by Desemzia_incerta.CDS.2090 and Desemzia_incerta.CDS.2090_mRNA.
- H2O + ADPribose -> AMP + 2 H+ + ribose-5-phosphate in the cytosol. ADPribose ribophosphohydrolase (EC 3.6.1.13, 3.6.1.-, 3.6.1.53, 3.6.1.21), encoded by Desemzia_incerta.CDS.182 and Desemzia_incerta.CDS.182_mRNA.
- ADP + trdrd -> H2O + dADP + trdox in the cytosol. 2'-Deoxyadenosine 5'-diphosphate:oxidized-thioredoxin 2'-oxidoreductase (EC 1.17.4.1), encoded by (Desemzia_incerta.CDS.2021_mRNA and Desemzia_incerta.CDS.2021) or (Desemzia_incerta.CDS.2020 and Desemzia_incerta.CDS.2020_mRNA and Desemzia_incerta.CDS.2238 and Desemzia_incerta.CDS.2238_mRNA).
- Pyruvate + GTP -> GDP + Phosphoenolpyruvate + H+ in the cytosol. GTP:pyruvate 2-O-phosphotransferase (EC 2.7.1.40), encoded by Desemzia_incerta.CDS.325.
- ATP + GTP -> AMP + 2 H+ + Guanosine 5'-triphosphate,3'-diphosphate in the cytosol. ATP:GTP 3'-diphosphotransferase (EC 2.7.6.5), encoded by Desemzia_incerta.CDS.1488 or (Desemzia_incerta.CDS.198 and Desemzia_incerta.CDS.198_mRNA).
- ATP -> PPi + H+ + cAMP in the cytosol. ATP diphosphate-lyase (cyclizing; 3',5'-cyclic-AMP-forming) (EC 4.6.1.1), encoded by Desemzia_incerta.CDS.199_mRNA and Desemzia_incerta.CDS.199.
- H2O + 2',3'-Cyclic AMP -> H+ + 3'-AMP in the cytosol. 2',3'-Cyclic AMP 3'-nucleotidohydrolase (EC 3.1.4.16), encoded by Desemzia_incerta.CDS.1165 and Desemzia_incerta.CDS.1165_mRNA.
- H2O + 2',3'-Cyclic GMP -> H+ + Gp in the cytosol. 2',3'-Cyclic GMP 3'-nucleotidohydrolase (EC 3.1.4.16), encoded by Desemzia_incerta.CDS.1165 and Desemzia_incerta.CDS.1165_mRNA.
- H2O + GTP -> Phosphate + GDP + H+ in the cytosol. GTP phosphohydrolase (vesicle-releasing) (EC 3.6.5.4, 3.6.5.6, 3.6.5.1, 3.6.1.5, 3.6.5.5, 3.6.5.3, 3.6.1.15, 3.6.5.2), encoded by Desemzia_incerta.CDS.261_mRNA and Desemzia_incerta.CDS.261.
- H2O + GTP -> PPi + 2 H+ + GMP in the cytosol. GTP diphosphohydrolase (diphosphate-forming) (EC 3.6.1.19, 3.6.1.8), encoded by Desemzia_incerta.CDS.1511 and Desemzia_incerta.CDS.1511_mRNA.
- GDP + trdrd -> H2O + dGDP + trdox in the cytosol. 2'-Deoxyguanosine 5'-diphosphate:oxidized-thioredoxin 2'-oxidoreductase (EC 1.17.4.1), encoded by (Desemzia_incerta.CDS.745 and Desemzia_incerta.CDS.1713) or (Desemzia_incerta.CDS.2020 and Desemzia_incerta.CDS.2020_mRNA and Desemzia_incerta.CDS.2238 and Desemzia_incerta.CDS.2238_mRNA) or (Desemzia_incerta.CDS.2021_mRNA and Desemzia_incerta.CDS.2021).
- ATP + CO2 + NH3 <-> ADP + 2 H+ + Carbamoylphosphate in the cytosol. ATP:carbamate phosphotransferase (EC 2.7.2.2), encoded by Desemzia_incerta.CDS.1873 and Desemzia_incerta.CDS.1873_mRNA.
- H2O + ATP -> PPi + AMP + 2 H+ in the cytosol. ATP diphosphohydrolase (diphosphate-forming) (EC 3.6.1.8), encoded by Desemzia_incerta.CDS.1511 and Desemzia_incerta.CDS.1511_mRNA.
- ATP + dIDP <-> ADP + dITP in the cytosol. ATP:dIDP phosphotransferase (EC 2.7.4.6), encoded by Desemzia_incerta.CDS.2090 and Desemzia_incerta.CDS.2090_mRNA.
- ATP + H2CO3 + AIR -> ADP + Phosphate + H+ + 5-phosphoribosyl-5-carboxyaminoimidazole in the cytosol. 5-amino-1-(5-phospho-D-ribosyl)imidazole:carbon-dioxide ligase (ADP-forming) (EC 6.3.4.18), encoded by Desemzia_incerta.CDS.2212_mRNA and Desemzia_incerta.CDS.2212.
- H2O + H+ + Adenosine -> NH3 + Inosine in the cytosol. Adenosine aminohydrolase (EC 3.5.4.4), encoded by Desemzia_incerta.CDS.2028_mRNA and Desemzia_incerta.CDS.2028.
- ATP + trdrd -> H2O + dATP + trdox in the cytosol. 2'-Deoxyadenosine 5'-triphosphate:oxydized-thioredoxin 2'-oxidoreductase (EC 1.17.4.2), encoded by Desemzia_incerta.CDS.1826 and Desemzia_incerta.CDS.1826_mRNA.
- 5-Hydroxy-2-oxo-4-ureido-2,5-dihydro-1H-imidazole-5-carboxylate -> CO2 + (R)-Allantoin in the cytosol. rxn04457, no gene assigned.
- ATP + H2O -> ADP + Phosphate + H+ in the cytosol. ATP hydrolysis (EC 3.6.3.50, 3.6.3.24, 3.6.3.5, 3.6.4.10, 3.6.4.7, 3.6.3.14, 3.6.3.15, 3.6.3.36, 3.6.3.4, 3.6.3.21, 3.6.3.30, 3.6.3.53, 3.6.4.6, 3.6.3.46, 3.6.1.8, 3.6.3.41, 3.6.4.8, 3.6.3.16, 3.6.3.17, 3.6.4.1, 3.6.3.25, 3.6.3.31, 3.6.4.9, 3.6.3.6, 3.6.1.5, 3.6.3.28, 3.6.3.19, 3.6.3.22, 3.6.3.55, 3.6.3.11, 3.6.1.15, 3.6.3.33, 3.6.4.12, 3.6.3.29, 3.6.3.2, 3.6.3.32, 3.6.3.9, 3.6.4.13, 3.6.3.35, 3.6.4.5, 3.6.3.51, 3.6.3.42, 3.6.4.3, 3.6.3.12, 3.6.3.23, 3.6.3.43, 3.6.3.44, 3.6.3.39, 3.6.3.7, 3.6.4.4, 3.6.3.3, 3.6.3.47, 3.6.3.10, 3.6.3.8, 3.6.3.48, 3.6.3.37, 3.6.3.52, 3.6.3.18, 3.6.3.38, 3.6.3.26, 3.6.3.54, 3.6.4.11, 3.6.3.40, 3.6.3.34, 3.6.3.20, 3.6.3.27, 3.6.4.2, 3.6.3.49, 3.6.3.1, 3.6.1.3), no gene assigned.
- ATP + Deoxyadenosine -> ADP + H+ + dAMP in the cytosol. ATP:deoxyadenosine 5'-phosphotransferase (EC 2.7.1.76), encoded by Desemzia_incerta.CDS.1703.
- H2O + dAMP -> Phosphate + Deoxyadenosine in the cytosol. 2'-Deoxyadenosine 5'-monophosphate phosphohydrolase (EC 3.1.3.5), encoded by Desemzia_incerta.CDS.1432 and Desemzia_incerta.CDS.1432_mRNA.
- H2O + H+ + Deoxyadenosine -> NH3 + Deoxyinosine in the cytosol. Deoxyadenosine aminohydrolase (EC 3.5.4.4), encoded by Desemzia_incerta.CDS.2028_mRNA and Desemzia_incerta.CDS.2028.

Genes: Desemzia_incerta.CDS.847_mRNA, Desemzia_incerta.CDS.847, Desemzia_incerta.CDS.623, Desemzia_incerta.CDS.1268, Desemzia_incerta.CDS.1268_mRNA, Desemzia_incerta.CDS.321, Desemzia_incerta.CDS.623_mRNA, Desemzia_incerta.CDS.2211, Desemzia_incerta.CDS.873_mRNA, Desemzia_incerta.CDS.873, Desemzia_incerta.CDS.1488, Desemzia_incerta.CDS.1378_mRNA, Desemzia_incerta.CDS.1378, Desemzia_incerta.CDS.13_mRNA, Desemzia_incerta.CDS.13, Desemzia_incerta.CDS.1432, Desemzia_incerta.CDS.1432_mRNA, Desemzia_incerta.CDS.325, Desemzia_incerta.CDS.1651_mRNA, Desemzia_incerta.CDS.1651, Desemzia_incerta.CDS.1680, Desemzia_incerta.CDS.1337, Desemzia_incerta.CDS.1826, Desemzia_incerta.CDS.1826_mRNA, Desemzia_incerta.CDS.1703, Desemzia_incerta.CDS.2090, Desemzia_incerta.CDS.2090_mRNA, Desemzia_incerta.CDS.1343_mRNA, Desemzia_incerta.CDS.1343, Desemzia_incerta.CDS.1379_mRNA, Desemzia_incerta.CDS.253_mRNA, Desemzia_incerta.CDS.1379, Desemzia_incerta.CDS.253, Desemzia_incerta.CDS.182, Desemzia_incerta.CDS.182_mRNA, Desemzia_incerta.CDS.2021_mRNA, Desemzia_incerta.CDS.2021, Desemzia_incerta.CDS.2020, Desemzia_incerta.CDS.2020_mRNA, Desemzia_incerta.CDS.2238, Desemzia_incerta.CDS.2238_mRNA, Desemzia_incerta.CDS.198, Desemzia_incerta.CDS.198_mRNA, Desemzia_incerta.CDS.199_mRNA, Desemzia_incerta.CDS.199, Desemzia_incerta.CDS.1165, Desemzia_incerta.CDS.1165_mRNA, Desemzia_incerta.CDS.1351, Desemzia_incerta.CDS.261_mRNA, Desemzia_incerta.CDS.261, Desemzia_incerta.CDS.1511, Desemzia_incerta.CDS.1511_mRNA, Desemzia_incerta.CDS.745, Desemzia_incerta.CDS.1713, Desemzia_incerta.CDS.1873, Desemzia_incerta.CDS.1873_mRNA, Desemzia_incerta.CDS.2212_mRNA, Desemzia_incerta.CDS.2212, Desemzia_incerta.CDS.2028_mRNA, Desemzia_incerta.CDS.2028